One subsystem of Lactobacillus amylovorus CAG:719 (Tjmoutinho/Lactobacillus), a genome-scale metabolic model of Lactobacillus amylovorus CAG:719: 88 reactions and 69 genes.
The model file names no subsystems; reactions are grouped by the subsystem or pathway that their identifiers have in BiGG, VMH, KEGG or MetaCyc, so a group may be only a fragment of its pathway.

1. L-methionine R-oxide transport via ABC system
   H2O [cytosol] + ATP [cytosol] + L-methionine R-oxide [extracellular] => ADP [cytosol] + Phosphate [cytosol] + H+ [cytosol] + L-methionine R-oxide [cytosol]
   Genes: 1263084_._3_._peg_._417 and 1263084_._3_._peg_._419

2. Lead (Pb+2) ABC transporter
   H2O [cytosol] + ATP [cytosol] + Pb [cytosol] => ADP [cytosol] + Phosphate [cytosol] + H+ [cytosol] + Pb [extracellular]
   Genes: 1263084_._3_._peg_._1401 or 1263084_._3_._peg_._651

3. glycine transport in/out via proton symport, EC 2.A.3.1.-
   Glycine [extracellular] + H+ [extracellular] <=> Glycine [cytosol] + H+ [cytosol]
   Genes: 1263084_._3_._peg_._1093 or 1263084_._3_._peg_._1728

4. oligopeptide-transporting ATPase, EC 3.6.3.23, 3.A.1.5.-
   H2O [cytosol] + ATP [cytosol] + L-alanylglycine [extracellular] => ADP [cytosol] + Phosphate [cytosol] + H+ [cytosol] + L-alanylglycine [cytosol]
   Genes: (1263084_._3_._peg_._1822 or 1263084_._3_._peg_._785) or (1263084_._3_._peg_._1824 or 1263084_._3_._peg_._783) or (1263084_._3_._peg_._1823 or 1263084_._3_._peg_._786) or (1263084_._3_._peg_._1396 or 1263084_._3_._peg_._1486 or 1263084_._3_._peg_._1487 or 1263084_._3_._peg_._1488 or 1263084_._3_._peg_._1583 or 1263084_._3_._peg_._1827 or 1263084_._3_._peg_._1828 or 1263084_._3_._peg_._781 or 1263084_._3_._peg_._782 or 1263084_._3_._peg_._865 or 1263084_._3_._peg_._866)

5. Dipeptide transport via ABC system (ala-thr), EC 3.A.1.5.-
   H2O [cytosol] + ATP [cytosol] + ala-L-Thr-L [extracellular] => ADP [cytosol] + Phosphate [cytosol] + H+ [cytosol] + ala-L-Thr-L [cytosol]
   Genes: (1263084_._3_._peg_._1822 or 1263084_._3_._peg_._785) or (1263084_._3_._peg_._1824 or 1263084_._3_._peg_._783) or (1263084_._3_._peg_._1823 or 1263084_._3_._peg_._786) or (1263084_._3_._peg_._1396 or 1263084_._3_._peg_._1486 or 1263084_._3_._peg_._1487 or 1263084_._3_._peg_._1488 or 1263084_._3_._peg_._1583 or 1263084_._3_._peg_._1827 or 1263084_._3_._peg_._1828 or 1263084_._3_._peg_._781 or 1263084_._3_._peg_._782 or 1263084_._3_._peg_._865 or 1263084_._3_._peg_._866)

6. Dipeptide transport via ABC system (ala-glu), EC 3.A.1.5.-
   H2O [cytosol] + ATP [cytosol] + ala-L-glu-L [extracellular] => ADP [cytosol] + Phosphate [cytosol] + H+ [cytosol] + ala-L-glu-L [cytosol]
   Genes: (1263084_._3_._peg_._1822 or 1263084_._3_._peg_._785) or (1263084_._3_._peg_._1824 or 1263084_._3_._peg_._783) or (1263084_._3_._peg_._1823 or 1263084_._3_._peg_._786) or (1263084_._3_._peg_._1396 or 1263084_._3_._peg_._1486 or 1263084_._3_._peg_._1487 or 1263084_._3_._peg_._1488 or 1263084_._3_._peg_._1583 or 1263084_._3_._peg_._1827 or 1263084_._3_._peg_._1828 or 1263084_._3_._peg_._781 or 1263084_._3_._peg_._782 or 1263084_._3_._peg_._865 or 1263084_._3_._peg_._866)

7. salicin transport via PEP:Pyr PTS
   Phosphoenolpyruvate [cytosol] + Salicin [extracellular] <=> Pyruvate [cytosol] + Salicin-6P [cytosol]
   Genes: (1263084_._3_._peg_._1538 or 1263084_._3_._peg_._1539 or 1263084_._3_._peg_._1540 or 1263084_._3_._peg_._1541) and (1263084_._3_._peg_._1538 or 1263084_._3_._peg_._1539 or 1263084_._3_._peg_._1540 or 1263084_._3_._peg_._1541) and (1263084_._3_._peg_._1538 or 1263084_._3_._peg_._1539 or 1263084_._3_._peg_._1540 or 1263084_._3_._peg_._1541) and 1263084_._3_._peg_._921

8. D-glucosamine transport via PEP:Pyr PTS
   Phosphoenolpyruvate [cytosol] + GLUM [extracellular] <=> Pyruvate [cytosol] + D-Glucosamine phosphate [cytosol]
   Genes: 1263084_._3_._peg_._921

9. D-fructose transport via PEP:Pyr PTS
   Phosphoenolpyruvate [cytosol] + D-Fructose [extracellular] <=> Pyruvate [cytosol] + D-fructose-1-phosphate [cytosol]
   Genes: 1263084_._3_._peg_._1290 and 1263084_._3_._peg_._1290 and 1263084_._3_._peg_._1290 and 1263084_._3_._peg_._921

10. mannitol transport via PEP:Pyr PTS
   Phosphoenolpyruvate [cytosol] + D-Mannitol [extracellular] <=> Pyruvate [cytosol] + D-mannitol-1-phosphate [cytosol]
   Genes: 1263084_._3_._peg_._1088 and 1263084_._3_._peg_._1089 and 1263084_._3_._peg_._1089 and 1263084_._3_._peg_._921

11. maltose transport via PEP:Pyr PTS
   Phosphoenolpyruvate [cytosol] + Maltose [extracellular] <=> Pyruvate [cytosol] + maltose-6-phosphate [cytosol]
   Genes: 1263084_._3_._peg_._921

12. sucrose transport via PEP:Pyr PTS
   Phosphoenolpyruvate [cytosol] + Sucrose [extracellular] <=> Pyruvate [cytosol] + 6-Phosphosucrose [cytosol]
   Genes: 1263084_._3_._peg_._72 and 1263084_._3_._peg_._72 and 1263084_._3_._peg_._921

13. Galactitol transport via PEP:Pyr PTS
   Phosphoenolpyruvate [cytosol] + Dulcose [extracellular] <=> Pyruvate [cytosol] + Galactitol 1-phosphate [cytosol]
   Genes: 1263084_._3_._peg_._921

14. N-Acetyl-D-glucosamine transport via PEP:Pyr PTS
   Phosphoenolpyruvate [cytosol] + N-Acetyl-D-glucosamine [extracellular] <=> Pyruvate [cytosol] + N-Acetyl-D-glucosamine 6-phosphate [cytosol]
   Genes: 1263084_._3_._peg_._921

15. arbutin transport via PEP:Pyr PTS
   Phosphoenolpyruvate [cytosol] + Ursin [extracellular] <=> Pyruvate [cytosol] + Arbutin-6P [cytosol]
   Genes: (1263084_._3_._peg_._1538 or 1263084_._3_._peg_._1539 or 1263084_._3_._peg_._1540 or 1263084_._3_._peg_._1541) and (1263084_._3_._peg_._1538 or 1263084_._3_._peg_._1539 or 1263084_._3_._peg_._1540 or 1263084_._3_._peg_._1541) and (1263084_._3_._peg_._1538 or 1263084_._3_._peg_._1539 or 1263084_._3_._peg_._1540 or 1263084_._3_._peg_._1541) and 1263084_._3_._peg_._921

16. D-sorbitol transport via PEP:Pyr PTS
   Phosphoenolpyruvate [cytosol] + Sorbitol [extracellular] <=> Pyruvate [cytosol] + Sorbitol 6-phosphate [cytosol]
   Genes: 1263084_._3_._peg_._921

17. D-mannose transport via PEP:Pyr PTS
   Phosphoenolpyruvate [cytosol] + D-Mannose [extracellular] <=> Pyruvate [cytosol] + D-mannose-6-phosphate [cytosol]
   Genes: 1263084_._3_._peg_._1098 or (1263084_._3_._peg_._1099 and 1263084_._3_._peg_._1100 and 1263084_._3_._peg_._1100 and 1263084_._3_._peg_._921)

18. D-glucose transport via PEP:Pyr PTS
   D-Glucose [extracellular] + Phosphoenolpyruvate [cytosol] <=> Pyruvate [cytosol] + D-glucose-6-phosphate [cytosol]
   Genes: 1263084_._3_._peg_._921

19. trehalose transport via PEP:Pyr PTS
   Phosphoenolpyruvate [cytosol] + TRHL [extracellular] <=> Pyruvate [cytosol] + Trehalose 6-phosphate [cytosol]
   Genes: 1263084_._3_._peg_._921

20. cellobiose transport via PEP:Pyr PTS
   Phosphoenolpyruvate [cytosol] + CELB [extracellular] <=> Pyruvate [cytosol] + cellobiose 6-phoshate [cytosol]
   Genes: (1263084_._3_._peg_._1059 or 1263084_._3_._peg_._1060 or 1263084_._3_._peg_._1061 or 1263084_._3_._peg_._1336 or 1263084_._3_._peg_._1342 or 1263084_._3_._peg_._1701 or 1263084_._3_._peg_._1900 or 1263084_._3_._peg_._1901 or 1263084_._3_._peg_._435 or 1263084_._3_._peg_._462 or 1263084_._3_._peg_._944) or 1263084_._3_._peg_._1698

21. Cadmium-translocating P-type ATPase, EC 3.6.3.3, 3.6.3.46, 3.A.3.-.-
   H2O [cytosol] + ATP [cytosol] + Cd2+ [cytosol] => ADP [cytosol] + Phosphate [cytosol] + H+ [cytosol] + Cd2+ [extracellular]
   Genes: 1263084_._3_._peg_._1401 or 1263084_._3_._peg_._651

22. ATP phosphohydrolase (glycerol-3-phosphate-importing), EC 3.6.3.20, 7.6.2.j
   H2O [cytosol] + ATP [cytosol] + Glycerol-3-phosphate [extracellular] => ADP [cytosol] + Phosphate [cytosol] + H+ [cytosol] + Glycerol-3-phosphate [cytosol]
   Genes: 1263084_._3_._peg_._1204 or 1263084_._3_._peg_._1202

23. H2Ot5
   H2O [cytosol] => H2O [extracellular]

24. oligopeptide-transporting ATPase, EC 3.6.3.23, 3.A.1.5.-
   H2O [cytosol] + ATP [cytosol] + Cys-Gly [extracellular] => ADP [cytosol] + Phosphate [cytosol] + H+ [cytosol] + Cys-Gly [cytosol]
   Genes: (1263084_._3_._peg_._1822 or 1263084_._3_._peg_._785) or (1263084_._3_._peg_._1824 or 1263084_._3_._peg_._783) or (1263084_._3_._peg_._1823 or 1263084_._3_._peg_._786) or (1263084_._3_._peg_._1396 or 1263084_._3_._peg_._1486 or 1263084_._3_._peg_._1487 or 1263084_._3_._peg_._1488 or 1263084_._3_._peg_._1583 or 1263084_._3_._peg_._1827 or 1263084_._3_._peg_._1828 or 1263084_._3_._peg_._781 or 1263084_._3_._peg_._782 or 1263084_._3_._peg_._865 or 1263084_._3_._peg_._866)

25. oligopeptide-transporting ATPase, EC 3.6.3.23, 3.A.1.5.-
   H2O [cytosol] + ATP [cytosol] + Gly-Met [extracellular] => ADP [cytosol] + Phosphate [cytosol] + H+ [cytosol] + Gly-Met [cytosol]
   Genes: (1263084_._3_._peg_._1822 or 1263084_._3_._peg_._785) or (1263084_._3_._peg_._1824 or 1263084_._3_._peg_._783) or (1263084_._3_._peg_._1823 or 1263084_._3_._peg_._786) or (1263084_._3_._peg_._1396 or 1263084_._3_._peg_._1486 or 1263084_._3_._peg_._1487 or 1263084_._3_._peg_._1488 or 1263084_._3_._peg_._1583 or 1263084_._3_._peg_._1827 or 1263084_._3_._peg_._1828 or 1263084_._3_._peg_._781 or 1263084_._3_._peg_._782 or 1263084_._3_._peg_._865 or 1263084_._3_._peg_._866)

26. phosphate-transporting ATPase, EC 3.6.3.27, 3.A.1.7.-, 7.3.2.1
   H2O [cytosol] + ATP [cytosol] + Phosphate [extracellular] <=> ADP [cytosol] + 2 Phosphate [cytosol] + H+ [cytosol]
   Genes: (1263084_._3_._peg_._105 or 1263084_._3_._peg_._106) and 1263084_._3_._peg_._107 and 1263084_._3_._peg_._108 and 1263084_._3_._peg_._109

27. nonpolar-amino-acid-transporting ATPase, EC 3.6.3.22
   H2O [cytosol] + ATP [cytosol] + L-Methionine [extracellular] => ADP [cytosol] + Phosphate [cytosol] + L-Methionine [cytosol] + H+ [cytosol]
   Genes: 1263084_._3_._peg_._417 and 1263084_._3_._peg_._419

28. zinc transport via ABC system, EC 3.A.1.15.-, 7.2.2.s
   H2O [cytosol] + ATP [cytosol] + Zn2+ [extracellular] => ADP [cytosol] + Phosphate [cytosol] + Zn2+ [cytosol] + H+ [cytosol]
   Genes: 1263084_._3_._peg_._1286

29. oligopeptide-transporting ATPase, EC 3.6.3.23, 3.A.1.5.-
   H2O [cytosol] + ATP [cytosol] + ala-L-asp-L [extracellular] => ADP [cytosol] + Phosphate [cytosol] + H+ [cytosol] + ala-L-asp-L [cytosol]
   Genes: (1263084_._3_._peg_._1822 or 1263084_._3_._peg_._785) or (1263084_._3_._peg_._1824 or 1263084_._3_._peg_._783) or (1263084_._3_._peg_._1823 or 1263084_._3_._peg_._786) or (1263084_._3_._peg_._1396 or 1263084_._3_._peg_._1486 or 1263084_._3_._peg_._1487 or 1263084_._3_._peg_._1488 or 1263084_._3_._peg_._1583 or 1263084_._3_._peg_._1827 or 1263084_._3_._peg_._1828 or 1263084_._3_._peg_._781 or 1263084_._3_._peg_._782 or 1263084_._3_._peg_._865 or 1263084_._3_._peg_._866)

30. Gly-Phe ABC transporters, EC 3.A.1.5.-
   H2O [cytosol] + ATP [cytosol] + Gly-Phe [extracellular] => ADP [cytosol] + Phosphate [cytosol] + H+ [cytosol] + Gly-Phe [cytosol]
   Genes: (1263084_._3_._peg_._1822 or 1263084_._3_._peg_._785) or (1263084_._3_._peg_._1824 or 1263084_._3_._peg_._783) or (1263084_._3_._peg_._1823 or 1263084_._3_._peg_._786) or (1263084_._3_._peg_._1396 or 1263084_._3_._peg_._1486 or 1263084_._3_._peg_._1487 or 1263084_._3_._peg_._1488 or 1263084_._3_._peg_._1583 or 1263084_._3_._peg_._1827 or 1263084_._3_._peg_._1828 or 1263084_._3_._peg_._781 or 1263084_._3_._peg_._782 or 1263084_._3_._peg_._865 or 1263084_._3_._peg_._866)

31. D-serine transport via proton symport, EC 2.A.3.1.-
   H+ [extracellular] + D-Serine [extracellular] <=> H+ [cytosol] + D-Serine [cytosol]
   Genes: 1263084_._3_._peg_._1093 or 1263084_._3_._peg_._1728

32. SERt2, EC 2.A.42.-.-
   L-Serine [extracellular] + H+ [extracellular] <=> L-Serine [cytosol] + H+ [cytosol]
   Genes: 1263084_._3_._peg_._1093 or 1263084_._3_._peg_._1728

33. D-methionine transport via ABC system, EC 7.4.2.j
   H2O [cytosol] + ATP [cytosol] + D-Methionine [extracellular] => ADP [cytosol] + Phosphate [cytosol] + H+ [cytosol] + D-Methionine [cytosol]
   Genes: 1263084_._3_._peg_._417 and 1263084_._3_._peg_._419

34. Gly-Cys ABC transporters, EC 3.A.1.5.-
   H2O [cytosol] + ATP [cytosol] + Gly-Cys [extracellular] => ADP [cytosol] + Phosphate [cytosol] + H+ [cytosol] + Gly-Cys [cytosol]
   Genes: (1263084_._3_._peg_._1822 or 1263084_._3_._peg_._785) or (1263084_._3_._peg_._1824 or 1263084_._3_._peg_._783) or (1263084_._3_._peg_._1823 or 1263084_._3_._peg_._786) or (1263084_._3_._peg_._1396 or 1263084_._3_._peg_._1486 or 1263084_._3_._peg_._1487 or 1263084_._3_._peg_._1488 or 1263084_._3_._peg_._1583 or 1263084_._3_._peg_._1827 or 1263084_._3_._peg_._1828 or 1263084_._3_._peg_._781 or 1263084_._3_._peg_._782 or 1263084_._3_._peg_._865 or 1263084_._3_._peg_._866)

35. Xanthine ion-coupled transport, EC 2.A.40.-.-
   H+ [extracellular] + XAN [extracellular] <=> H+ [cytosol] + XAN [cytosol]
   Genes: 1263084_._3_._peg_._474

36. oligopeptide-transporting ATPase, EC 3.6.3.23, 3.A.1.5.-
   H2O [cytosol] + ATP [cytosol] + Gly-Gln [extracellular] => ADP [cytosol] + Phosphate [cytosol] + H+ [cytosol] + Gly-Gln [cytosol]
   Genes: (1263084_._3_._peg_._1822 or 1263084_._3_._peg_._785) or (1263084_._3_._peg_._1824 or 1263084_._3_._peg_._783) or (1263084_._3_._peg_._1823 or 1263084_._3_._peg_._786) or (1263084_._3_._peg_._1396 or 1263084_._3_._peg_._1486 or 1263084_._3_._peg_._1487 or 1263084_._3_._peg_._1488 or 1263084_._3_._peg_._1583 or 1263084_._3_._peg_._1827 or 1263084_._3_._peg_._1828 or 1263084_._3_._peg_._781 or 1263084_._3_._peg_._782 or 1263084_._3_._peg_._865 or 1263084_._3_._peg_._866)

37. riboflavin transport in via proton symport
   H+ [extracellular] + Riboflavin [extracellular] <=> H+ [cytosol] + Riboflavin [cytosol]
   Genes: 1263084_._3_._peg_._1877

38. ATP phosphohydrolase (disaccharide-importing), EC 3.6.3.18
   H2O [cytosol] + ATP [cytosol] + Amylotriose [extracellular] => ADP [cytosol] + Phosphate [cytosol] + H+ [cytosol] + Amylotriose [cytosol]
   Genes: 1263084_._3_._peg_._1755

39. D-alanine transport via proton symport, EC 2.A.3.1.-
   H+ [extracellular] + D-Alanine [extracellular] <=> H+ [cytosol] + D-Alanine [cytosol]
   Genes: (1263084_._3_._peg_._1093 or 1263084_._3_._peg_._1728) or (1263084_._3_._peg_._1093 or 1263084_._3_._peg_._1728)

40. Maltose-ABC transport, EC 3.6.3.18, 3.6.3.19, 3.A.1.1.-
   H2O [cytosol] + ATP [cytosol] + Maltose [extracellular] => ADP [cytosol] + Phosphate [cytosol] + H+ [cytosol] + Maltose [cytosol]
   Genes: 1263084_._3_._peg_._1755

41. Gly-Try ABC transporters, EC 3.A.1.5.-
   H2O [cytosol] + ATP [cytosol] + Gly-Tyr [extracellular] => ADP [cytosol] + Phosphate [cytosol] + H+ [cytosol] + Gly-Tyr [cytosol]
   Genes: (1263084_._3_._peg_._1822 or 1263084_._3_._peg_._785) or (1263084_._3_._peg_._1824 or 1263084_._3_._peg_._783) or (1263084_._3_._peg_._1823 or 1263084_._3_._peg_._786) or (1263084_._3_._peg_._1396 or 1263084_._3_._peg_._1486 or 1263084_._3_._peg_._1487 or 1263084_._3_._peg_._1488 or 1263084_._3_._peg_._1583 or 1263084_._3_._peg_._1827 or 1263084_._3_._peg_._1828 or 1263084_._3_._peg_._781 or 1263084_._3_._peg_._782 or 1263084_._3_._peg_._865 or 1263084_._3_._peg_._866)

42. ATP phosphohydrolase (ferric-ion-transporting), EC 3.6.3.30, 7.2.2.e
   H2O [cytosol] + ATP [cytosol] + fe3 [extracellular] => ADP [cytosol] + Phosphate [cytosol] + H+ [cytosol] + fe3 [cytosol]

43. Proton sodium antiport
   H+ [cytosol] + Na+ [extracellular] <=> H+ [extracellular] + Na+ [cytosol]
   Genes: 1263084_._3_._peg_._1137 or 1263084_._3_._peg_._1137

44. manganese transport in via proton symport, EC 2.A.55.-.-
   Mn2+ [extracellular] + H+ [extracellular] => Mn2+ [cytosol] + H+ [cytosol]
   Genes: 1263084_._3_._peg_._675 or 1263084_._3_._peg_._676

45. cobalt transport in/out via permease (no H+)
   Co2+ [cytosol] <=> Co2+ [extracellular]
   Genes: 1263084_._3_._peg_._1199

46. L-methionine S-oxide transport via ABC system
   H2O [cytosol] + ATP [cytosol] + L-Methionine S-oxide [extracellular] => ADP [cytosol] + Phosphate [cytosol] + H+ [cytosol] + L-Methionine S-oxide [cytosol]
   Genes: 1263084_._3_._peg_._417 and 1263084_._3_._peg_._419

47. Mercury (Hg+2) ABC transporter
   H2O [cytosol] + ATP [cytosol] + Hg2+ [cytosol] => ADP [cytosol] + Phosphate [cytosol] + H+ [cytosol] + Hg2+ [extracellular]
   Genes: 1263084_._3_._peg_._1401 or 1263084_._3_._peg_._651

48. oligopeptide-transporting ATPase, EC 3.6.3.23, 3.A.1.5.-
   H2O [cytosol] + ATP [cytosol] + Ala-Leu [extracellular] => ADP [cytosol] + Phosphate [cytosol] + H+ [cytosol] + Ala-Leu [cytosol]
   Genes: (1263084_._3_._peg_._1822 or 1263084_._3_._peg_._785) or (1263084_._3_._peg_._1824 or 1263084_._3_._peg_._783) or (1263084_._3_._peg_._1823 or 1263084_._3_._peg_._786) or (1263084_._3_._peg_._1396 or 1263084_._3_._peg_._1486 or 1263084_._3_._peg_._1487 or 1263084_._3_._peg_._1488 or 1263084_._3_._peg_._1583 or 1263084_._3_._peg_._1827 or 1263084_._3_._peg_._1828 or 1263084_._3_._peg_._781 or 1263084_._3_._peg_._782 or 1263084_._3_._peg_._865 or 1263084_._3_._peg_._866)

49. oligopeptide-transporting ATPase, EC 3.6.3.23
   H2O [cytosol] + ATP [cytosol] + gly-asp-L [extracellular] => ADP [cytosol] + Phosphate [cytosol] + H+ [cytosol] + gly-asp-L [cytosol]
   Genes: (1263084_._3_._peg_._1822 or 1263084_._3_._peg_._785) or (1263084_._3_._peg_._1824 or 1263084_._3_._peg_._783) or (1263084_._3_._peg_._1823 or 1263084_._3_._peg_._786) or (1263084_._3_._peg_._1396 or 1263084_._3_._peg_._1486 or 1263084_._3_._peg_._1487 or 1263084_._3_._peg_._1488 or 1263084_._3_._peg_._1583 or 1263084_._3_._peg_._1827 or 1263084_._3_._peg_._1828 or 1263084_._3_._peg_._781 or 1263084_._3_._peg_._782 or 1263084_._3_._peg_._865 or 1263084_._3_._peg_._866)

50. Hypoxanthine ion-coupled transport
   H+ [extracellular] + HYXN [extracellular] <=> H+ [cytosol] + HYXN [cytosol]
   Genes: 1263084_._3_._peg_._1390 or 1263084_._3_._peg_._1392

51. Dipeptide transport via ABC system (gly-pro-L), EC 3.A.1.5.-
   H2O [cytosol] + ATP [cytosol] + gly-pro-L [extracellular] => ADP [cytosol] + Phosphate [cytosol] + H+ [cytosol] + gly-pro-L [cytosol]
   Genes: (1263084_._3_._peg_._1822 or 1263084_._3_._peg_._785) or (1263084_._3_._peg_._1824 or 1263084_._3_._peg_._783) or (1263084_._3_._peg_._1823 or 1263084_._3_._peg_._786) or (1263084_._3_._peg_._1396 or 1263084_._3_._peg_._1486 or 1263084_._3_._peg_._1487 or 1263084_._3_._peg_._1488 or 1263084_._3_._peg_._1583 or 1263084_._3_._peg_._1827 or 1263084_._3_._peg_._1828 or 1263084_._3_._peg_._781 or 1263084_._3_._peg_._782 or 1263084_._3_._peg_._865 or 1263084_._3_._peg_._866)

52. maltohexaose transport via ABC system
   H2O [cytosol] + ATP [cytosol] + Maltohexaose [extracellular] => ADP [cytosol] + Phosphate [cytosol] + H+ [cytosol] + Maltohexaose [cytosol]
   Genes: 1263084_._3_._peg_._1755

53. Gly-Leu ABC transporters, EC 3.A.1.5.-
   H2O [cytosol] + ATP [cytosol] + Gly-Leu [extracellular] => ADP [cytosol] + Phosphate [cytosol] + H+ [cytosol] + Gly-Leu [cytosol]
   Genes: (1263084_._3_._peg_._1822 or 1263084_._3_._peg_._785) or (1263084_._3_._peg_._1824 or 1263084_._3_._peg_._783) or (1263084_._3_._peg_._1823 or 1263084_._3_._peg_._786) or (1263084_._3_._peg_._1396 or 1263084_._3_._peg_._1486 or 1263084_._3_._peg_._1487 or 1263084_._3_._peg_._1488 or 1263084_._3_._peg_._1583 or 1263084_._3_._peg_._1827 or 1263084_._3_._peg_._1828 or 1263084_._3_._peg_._781 or 1263084_._3_._peg_._782 or 1263084_._3_._peg_._865 or 1263084_._3_._peg_._866)

54. O2 transport via diffusion
   O2 [extracellular] <=> O2 [cytosol]

55. Dipeptide transport via ABC system (gly-glu)
   H2O [cytosol] + ATP [cytosol] + gly-glu-L [extracellular] => ADP [cytosol] + Phosphate [cytosol] + H+ [cytosol] + gly-glu-L [cytosol]
   Genes: (1263084_._3_._peg_._1822 or 1263084_._3_._peg_._785) or (1263084_._3_._peg_._1824 or 1263084_._3_._peg_._783) or (1263084_._3_._peg_._1823 or 1263084_._3_._peg_._786) or (1263084_._3_._peg_._1396 or 1263084_._3_._peg_._1486 or 1263084_._3_._peg_._1487 or 1263084_._3_._peg_._1488 or 1263084_._3_._peg_._1583 or 1263084_._3_._peg_._1827 or 1263084_._3_._peg_._1828 or 1263084_._3_._peg_._781 or 1263084_._3_._peg_._782 or 1263084_._3_._peg_._865 or 1263084_._3_._peg_._866)

56. oligopeptide-transporting ATPase, EC 3.6.3.23, 3.A.1.5.-
   H2O [cytosol] + ATP [cytosol] + Ala-Gln [extracellular] => ADP [cytosol] + Phosphate [cytosol] + H+ [cytosol] + Ala-Gln [cytosol]
   Genes: (1263084_._3_._peg_._1822 or 1263084_._3_._peg_._785) or (1263084_._3_._peg_._1824 or 1263084_._3_._peg_._783) or (1263084_._3_._peg_._1823 or 1263084_._3_._peg_._786) or (1263084_._3_._peg_._1396 or 1263084_._3_._peg_._1486 or 1263084_._3_._peg_._1487 or 1263084_._3_._peg_._1488 or 1263084_._3_._peg_._1583 or 1263084_._3_._peg_._1827 or 1263084_._3_._peg_._1828 or 1263084_._3_._peg_._781 or 1263084_._3_._peg_._782 or 1263084_._3_._peg_._865 or 1263084_._3_._peg_._866)

57. Uracil permease, EC 2.A.40.-.-
   H+ [extracellular] + Uracil [extracellular] <=> H+ [cytosol] + Uracil [cytosol]
   Genes: 1263084_._3_._peg_._990

58. ATP phosphohydrolase (polar-amino-acid-importing), EC 3.6.3.21, 7.4.2.1
   H2O [cytosol] + ATP [cytosol] + L-Glutamine [extracellular] => ADP [cytosol] + Phosphate [cytosol] + L-Glutamine [cytosol] + H+ [cytosol]
   Genes: 1263084_._3_._peg_._974

59. Dipeptide transport via ABC system (met-ala), EC 3.A.1.5.-
   H2O [cytosol] + ATP [cytosol] + met-L-ala-L [extracellular] => ADP [cytosol] + Phosphate [cytosol] + H+ [cytosol] + met-L-ala-L [cytosol]
   Genes: (1263084_._3_._peg_._1822 or 1263084_._3_._peg_._785) or (1263084_._3_._peg_._1824 or 1263084_._3_._peg_._783) or (1263084_._3_._peg_._1823 or 1263084_._3_._peg_._786) or (1263084_._3_._peg_._1396 or 1263084_._3_._peg_._1486 or 1263084_._3_._peg_._1487 or 1263084_._3_._peg_._1488 or 1263084_._3_._peg_._1583 or 1263084_._3_._peg_._1827 or 1263084_._3_._peg_._1828 or 1263084_._3_._peg_._781 or 1263084_._3_._peg_._782 or 1263084_._3_._peg_._865 or 1263084_._3_._peg_._866)

60. Dipeptide transport via ABC system (gly-asn), EC 3.A.1.5.-
   H2O [cytosol] + ATP [cytosol] + gly-asn-L [extracellular] => ADP [cytosol] + Phosphate [cytosol] + H+ [cytosol] + gly-asn-L [cytosol]
   Genes: (1263084_._3_._peg_._1822 or 1263084_._3_._peg_._785) or (1263084_._3_._peg_._1824 or 1263084_._3_._peg_._783) or (1263084_._3_._peg_._1823 or 1263084_._3_._peg_._786) or (1263084_._3_._peg_._1396 or 1263084_._3_._peg_._1486 or 1263084_._3_._peg_._1487 or 1263084_._3_._peg_._1488 or 1263084_._3_._peg_._1583 or 1263084_._3_._peg_._1827 or 1263084_._3_._peg_._1828 or 1263084_._3_._peg_._781 or 1263084_._3_._peg_._782 or 1263084_._3_._peg_._865 or 1263084_._3_._peg_._866)

61. Potassium uptake, EC 1.A.1.-.-
   K+ [extracellular] <=> K+ [cytosol]
   Genes: 1263084_._3_._peg_._42

62. oligopeptide-transporting ATPase, EC 3.6.3.23, 3.A.1.5.-
   H2O [cytosol] + ATP [cytosol] + Ala-His [extracellular] => ADP [cytosol] + Phosphate [cytosol] + H+ [cytosol] + Ala-His [cytosol]
   Genes: (1263084_._3_._peg_._1822 or 1263084_._3_._peg_._785) or (1263084_._3_._peg_._1824 or 1263084_._3_._peg_._783) or (1263084_._3_._peg_._1823 or 1263084_._3_._peg_._786) or (1263084_._3_._peg_._1396 or 1263084_._3_._peg_._1486 or 1263084_._3_._peg_._1487 or 1263084_._3_._peg_._1488 or 1263084_._3_._peg_._1583 or 1263084_._3_._peg_._1827 or 1263084_._3_._peg_._1828 or 1263084_._3_._peg_._781 or 1263084_._3_._peg_._782 or 1263084_._3_._peg_._865 or 1263084_._3_._peg_._866)

63. thiamine transport via ABC system, EC 7.6.2.p
   H2O [cytosol] + ATP [cytosol] + Thiamin [extracellular] => ADP [cytosol] + Phosphate [cytosol] + H+ [cytosol] + Thiamin [cytosol]
   Genes: 1263084_._3_._peg_._367 and 1263084_._3_._peg_._368

64. CO2 transporter via diffusion
   CO2 [extracellular] <=> CO2 [cytosol]

65. Octadecanoate transport via proton symport
   H+ [extracellular] + ocdca [extracellular] => H+ [cytosol] + ocdca [cytosol]

66. NADP transporter
   NADP [extracellular] => NADP [cytosol]

67. ornithine transport via ABC system, EC 3.6.3.21
   H2O [cytosol] + ATP [cytosol] + Ornithine [extracellular] => ADP [cytosol] + Phosphate [cytosol] + Ornithine [cytosol] + H+ [cytosol]

68. spermidine transport via ABC system, EC 3.6.3.31
   H2O [cytosol] + ATP [cytosol] + Spermidine [extracellular] => ADP [cytosol] + Phosphate [cytosol] + H+ [cytosol] + Spermidine [cytosol]

69. sulfate transport in via proton symport, EC 2.A.53.-.-
   Sulfate [extracellular] + H+ [extracellular] => Sulfate [cytosol] + H+ [cytosol]

70. ATP phosphohydrolase (polar-amino-acid-importing), EC 3.6.3.21, 3.A.1.3.-
   H2O [cytosol] + ATP [cytosol] + L-Arginine [extracellular] => ADP [cytosol] + Phosphate [cytosol] + L-Arginine [cytosol] + H+ [cytosol]

71. Heme transport via ABC system
   H2O [cytosol] + ATP [cytosol] + Heme [extracellular] => ADP [cytosol] + Phosphate [cytosol] + Heme [cytosol] + H+ [cytosol]

72. calcium transport in/out via proton antiporter, EC 2.A.19.-.-
   Ca2+ [extracellular] + H+ [cytosol] => Ca2+ [cytosol] + H+ [extracellular]

73. Guanosine ion-coupled transport
   H+ [extracellular] + Guanosine [extracellular] => H+ [cytosol] + Guanosine [cytosol]

74. folate transport via proton simport
   H+ [extracellular] + Folate [extracellular] => H+ [cytosol] + Folate [cytosol]

75. ADNt2r
   H+ [extracellular] + Adenosine [extracellular] => H+ [cytosol] + Adenosine [cytosol]

76. CoA transporter
   CoA [extracellular] => CoA [cytosol]

77. nonpolar-amino-acid-transporting ATPase, EC 3.6.3.22
   H2O [cytosol] + ATP [cytosol] + L-Valine [extracellular] => ADP [cytosol] + Phosphate [cytosol] + H+ [cytosol] + L-Valine [cytosol]

78. L-tryptophan transport in via proton symport, EC 2.A.3.1.-
   L-Tryptophan [extracellular] + H+ [extracellular] => L-Tryptophan [cytosol] + H+ [cytosol]

79. chlorideion transport out via diffusion
   Cl- [extracellular] => Cl- [cytosol]

80. Cobinamide transport via ABC system, EC 7.6.2.g
   H2O [cytosol] + ATP [cytosol] + Cobinamide [extracellular] => ADP [cytosol] + Phosphate [cytosol] + H+ [cytosol] + Cobinamide [cytosol]

81. ATP phosphohydrolase (polar-amino-acid-importing), EC 3.6.3.21
   H2O [cytosol] + ATP [cytosol] + L-Lysine [extracellular] => ADP [cytosol] + Phosphate [cytosol] + L-Lysine [cytosol] + H+ [cytosol]

82. nonpolar-amino-acid-transporting ATPase, EC 3.6.3.22
   H2O [cytosol] + ATP [cytosol] + L-Isoleucine [extracellular] => ADP [cytosol] + Phosphate [cytosol] + H+ [cytosol] + L-Isoleucine [cytosol]

83. Menaquinone transport
   Menaquinone 7 [extracellular] => Menaquinone 7 [cytosol]

84. M-diaminopimelic acid ABC transport, EC 7.4.2.-
   H2O [cytosol] + ATP [cytosol] + meso-2,6-Diaminopimelate [extracellular] => ADP [cytosol] + Phosphate [cytosol] + H+ [cytosol] + meso-2,6-Diaminopimelate [cytosol]

85. Copper transport via ABC system
   H2O [cytosol] + ATP [cytosol] + Cu2+ [extracellular] => ADP [cytosol] + Phosphate [cytosol] + Cu2+ [cytosol] + H+ [cytosol]
   Genes: 1263084_._3_._peg_._1401 or 1263084_._3_._peg_._651

86. Copper-transporting ATPase, EC 3.6.3.-, 3.6.3.4, 3.A.3.-.-
   H2O [cytosol] + ATP [cytosol] + Cu2+ [cytosol] => ADP [cytosol] + Phosphate [cytosol] + Cu2+ [extracellular] + H+ [cytosol]
   Genes: 1263084_._3_._peg_._1401 or 1263084_._3_._peg_._651

87. Mg2+-importing ATPase, EC 3.6.3.2, 7.2.2.m
   H2O [cytosol] + ATP [cytosol] + Mg [extracellular] => ADP [cytosol] + Phosphate [cytosol] + H+ [cytosol] + Mg [cytosol]

88. magnesium transport in/out via permease (no H+), EC 1.A.35.-.-
   Mg [cytosol] <=> Mg [extracellular]
   Genes: 1263084_._3_._peg_._1199

Genes: 1263084_._3_._peg_._417, 1263084_._3_._peg_._419, 1263084_._3_._peg_._1401, 1263084_._3_._peg_._651, 1263084_._3_._peg_._1093, 1263084_._3_._peg_._1728, 1263084_._3_._peg_._1822, 1263084_._3_._peg_._785, 1263084_._3_._peg_._1824, 1263084_._3_._peg_._783, 1263084_._3_._peg_._1823, 1263084_._3_._peg_._786, 1263084_._3_._peg_._1396, 1263084_._3_._peg_._1486, 1263084_._3_._peg_._1487, 1263084_._3_._peg_._1488, 1263084_._3_._peg_._1583, 1263084_._3_._peg_._1827, 1263084_._3_._peg_._1828, 1263084_._3_._peg_._781, 1263084_._3_._peg_._782, 1263084_._3_._peg_._865, 1263084_._3_._peg_._866, 1263084_._3_._peg_._1538, 1263084_._3_._peg_._1539, 1263084_._3_._peg_._1540, 1263084_._3_._peg_._1541, 1263084_._3_._peg_._921, 1263084_._3_._peg_._1290, 1263084_._3_._peg_._1204, 1263084_._3_._peg_._1202, 1263084_._3_._peg_._1088, 1263084_._3_._peg_._1089, 1263084_._3_._peg_._105, 1263084_._3_._peg_._106, 1263084_._3_._peg_._107, 1263084_._3_._peg_._108, 1263084_._3_._peg_._109, 1263084_._3_._peg_._1286, 1263084_._3_._peg_._72, 1263084_._3_._peg_._474, 1263084_._3_._peg_._1877, 1263084_._3_._peg_._1755, 1263084_._3_._peg_._1098, 1263084_._3_._peg_._1099, 1263084_._3_._peg_._1100, 1263084_._3_._peg_._1137, 1263084_._3_._peg_._675, 1263084_._3_._peg_._676, 1263084_._3_._peg_._1199, 1263084_._3_._peg_._1390, 1263084_._3_._peg_._1392, 1263084_._3_._peg_._990, 1263084_._3_._peg_._974, 1263084_._3_._peg_._42, 1263084_._3_._peg_._367, 1263084_._3_._peg_._368, 1263084_._3_._peg_._1059, 1263084_._3_._peg_._1060, 1263084_._3_._peg_._1061, 1263084_._3_._peg_._1336, 1263084_._3_._peg_._1342, 1263084_._3_._peg_._1701, 1263084_._3_._peg_._1900, 1263084_._3_._peg_._1901, 1263084_._3_._peg_._435, 1263084_._3_._peg_._462, 1263084_._3_._peg_._944, 1263084_._3_._peg_._1698

Subsystem: Transport